103621.21 (emmamglass/ProbioticsAndWomensHealth): Drug metabolism - other enzymes
Organism: Actinomyces urogenitalis
10 reactions and 13 genes.
The model file names no subsystems; reactions are grouped by the subsystem or pathway that their identifiers have in BiGG, VMH, KEGG or MetaCyc, so a group may be only a fragment of its pathway.
Identifiers like ard:AXF14_07935 are KEGG genes, often of other species, which seem to stand in for this genome's matching genes.

1. 5'-deoxy-5-fluorocytidine aminohydrolase (rxn11749_c), EC 3.5.4.5
   5'-Deoxy-5-fluorocytidine + H2O + H+ <-> Doxifluridine + NH3  (cytosol)
   Genes: ard:AXF14_07935

2. 5'-deoxy-5-fluorouridine:phosphate deoxy-alpha-D-ribosyltransferase (rxn11750_c), EC 2.4.2.4
   5-FU + 5-Deoxyribose-1-phosphate -> Phosphate + Doxifluridine  (cytosol)
   Genes: ard:AXF14_07940

3. 5-fluorodeoxyuridine:phosphate deoxy-alpha-D-ribosyltransferase (rxn11758_c), EC 2.4.2.4
   deoxyribose-1-phosphate + 5-FU -> Floxuridine + Phosphate  (cytosol)
   Genes: ard:AXF14_07940

4. ATP:5-fluorodeoxyuridine 5'-phosphotransferase (rxn11761_c), EC 2.7.1.21
   ATP + Floxuridine <-> 5-Fluorodeoxyuridine monophosphate + ADP + H+  (cytosol)
   Genes: actz:CWT12_04980

5. 6-Methylthiopurine 5'-Monophosphate Ribonucleotide:Diphosphate Phospho-D-Ribosyltransferase (rxn11766_c), EC 2.4.2.8
   6-Methylmercaptopurine + PRPP <-> 6-Methylthioinosine-5'-monophosphate + PPi + H+  (cytosol)
   Genes: ard:AXF14_06750

6. 6-Thioinosine 5'-Monophosphate:Diphosphate Phospho-D-Ribosyltransferase (rxn11765_c), EC 2.4.2.8
   Mercaptopurine + PRPP <-> 6-Thioinosine 5'-monophosphate + PPi + H+  (cytosol)
   Genes: ard:AXF14_06750

7. 6-thioinosine 5'-monophosphate:NAD+ oxidoreductase (rxn11768_c), EC 1.1.1.205
   H2O + NAD + 6-Thioinosine 5'-monophosphate <-> 6-Thioxanthine 5'-monophosphate + NADH + H+  (cytosol)
   Genes: ard:AXF14_04030 or acq:AM609_02275 or ard:AXF14_07445

8. 6-Thioxanthine 5'-Monophosphate:L-Glutamine Amido-Ligase (Amp-Forming) (rxn11772_c), EC 6.3.5.2
   6-Thioxanthine 5'-monophosphate + H2O + ATP + L-Glutamine <-> 6-Thioguanosine monophosphate + PPi + AMP + L-Glutamate + 3 H+  (cytosol)
   Genes: acq:AM609_12090 or air:NCTC12972_01345 or ard:AXF14_05235 or acq:AM609_14850

9. 6-Thioguanosine Monophosphate:Diphosphate Phospho-D-Ribosyltransferase (rxn11773_c), EC 2.4.2.8
   Thioguanine + PRPP <-> PPi + H+ + 6-Thioguanosine monophosphate  (cytosol)
   Genes: ard:AXF14_06750

10. ATP:5-fluorouridine 5'-phosphotransferase (rxn11760_c), EC 2.7.1.48
   5-Fluorouridine + ATP <-> 5-Fluorouridine monophosphate + ADP + H+  (cytosol)
   Genes: dva:DAD186_15460 or ard:AXF14_06850